Pathway: Arginine and proline metabolism - Phaeobacter sp. LSS9
KEGG pathway phq00330
Organism: Phaeobacter sp. LSS9 (Prokaryotes > Bacteria > Alphaproteobacteria > Phaeobacter)
Derived from the reference map by orthology, which does not show that the pathway is active here.
Class: Metabolism > Amino acid metabolism

Proline biosynthesis, glutamate => proline (module M00015, complete in this genome)
Step 1: L-Glutamate => L-Glutamyl 5-phosphate. ATP + L-Glutamate <=> ADP + L-Glutamyl 5-phosphate (R00239, EC 2.7.2.11). Catalysed by glutamate 5-kinase: D1820_03745.
Step 2: L-Glutamyl 5-phosphate => L-Glutamate 5-semialdehyde. L-Glutamate 5-semialdehyde + Orthophosphate + NADP+ <=> L-Glutamyl 5-phosphate + NADPH + H+ (R03313, EC 1.2.1.41). Catalysed by glutamate-5-semialdehyde dehydrogenase: D1820_03750.
Step 3: L-Glutamate 5-semialdehyde <=> (S)-1-Pyrroline-5-carboxylate. L-Glutamate 5-semialdehyde <=> (S)-1-Pyrroline-5-carboxylate + H2O (R03314). Non-enzymatic.
Step 4: (S)-1-Pyrroline-5-carboxylate <=> L-Proline. L-Proline + NADP+ <=> (S)-1-Pyrroline-5-carboxylate + NADPH + H+ (R01251, EC 1.5.1.2). Catalysed by pyrroline-5-carboxylate reductase: proC (D1820_05465), D1820_07235.

Polyamine biosynthesis, arginine => ornithine => putrescine (module M00134, complete in this genome)
Step 1: L-Arginine => L-Ornithine. L-Arginine + H2O <=> L-Ornithine + Urea (R00551, EC 3.5.3.1). Catalysed by arginase: rocF (D1820_04160).
Step 2: L-Ornithine => Putrescine. L-Ornithine <=> Putrescine + CO2 (R00670, EC 4.1.1.17). Catalysed by ornithine decarboxylase: D1820_01580, D1820_14760.

Proline degradation, proline => glutamate (module M00970, complete in this genome)
Step 1: L-Proline => (S)-1-Pyrroline-5-carboxylate. L-Proline + Quinone <=> (S)-1-Pyrroline-5-carboxylate + Hydroquinone (R01253, EC 1.5.5.2). Catalysed by RHH-type transcriptional regulator, proline utilization regulon repressor / proline dehydrogenase / delta 1-pyrroline-5-carboxylate dehydrogenase: putA (D1820_01635).
Step 2: (S)-1-Pyrroline-5-carboxylate <=> L-Glutamate 5-semialdehyde. L-Glutamate 5-semialdehyde <=> (S)-1-Pyrroline-5-carboxylate + H2O (R03314). Non-enzymatic.
Step 3: L-Glutamate 5-semialdehyde => L-Glutamate. L-Glutamate 5-semialdehyde + NADP+ + H2O <=> L-Glutamate + NADPH + H+ (R13148, EC 1.2.1.88). Catalysed by RHH-type transcriptional regulator, proline utilization regulon repressor / proline dehydrogenase / delta 1-pyrroline-5-carboxylate dehydrogenase: putA.

Polyamine biosynthesis, arginine => agmatine => putrescine => spermidine (module M00133, partly present)
Step 1: L-Arginine => Agmatine. Reaction R00566. No gene is listed for this step.
Step 2: Agmatine => Putrescine. Agmatine + H2O <=> Putrescine + Urea (R01157, EC 3.5.3.11). Catalysed by agmatinase: speB (D1820_05390).
Step 3: New starting compound: S-Adenosyl-L-methionine => S-Adenosylmethioninamine. S-Adenosyl-L-methionine + H+ <=> S-Adenosylmethioninamine + CO2 (R00178, EC 4.1.1.50). Catalysed by S-adenosylmethionine decarboxylase: speD (D1820_03235).
Step 4: S-Adenosylmethioninamine + Putrescine => Spermidine. S-Adenosylmethioninamine + Putrescine <=> 5'-Methylthioadenosine + Spermidine (R01920, EC 2.5.1.16). Catalysed by spermidine synthase: D1820_03230.

GABA biosynthesis, prokaryotes, putrescine => GABA (module M00136, partly present)
Step 1: Putrescine => gamma-L-Glutamylputrescine. Reaction R07414. No gene is listed for this step.
Step 2: gamma-L-Glutamylputrescine => gamma-Glutamyl-gamma-aminobutyraldehyde. gamma-L-Glutamylputrescine + H2O + Oxygen <=> gamma-Glutamyl-gamma-aminobutyraldehyde + Ammonia + Hydrogen peroxide (R07415, EC 1.4.3.-). Catalysed by gamma-glutamylputrescine oxidase: D1820_01510.
Step 3: gamma-Glutamyl-gamma-aminobutyraldehyde => 4-(L-gamma-Glutamylamino)butanoate. gamma-Glutamyl-gamma-aminobutyraldehyde + NAD+ + H2O <=> 4-(L-gamma-Glutamylamino)butanoate + NADH + H+ (R07417, EC 1.2.1.99). Catalysed by 4-(gamma-glutamylamino)butanal dehydrogenase: D1820_13395. Alternatively: gamma-Glutamyl-gamma-aminobutyraldehyde + NADP+ + H2O <=> 4-(L-gamma-Glutamylamino)butanoate + NADPH + H+ (R07418, EC 1.2.1.99). Catalysed by 4-(gamma-glutamylamino)butanal dehydrogenase: D1820_13395.
Step 4: 4-(L-gamma-Glutamylamino)butanoate => 4-Aminobutanoate. Reaction R07419. No gene is listed for this step.

Further reactions
* N4-Acetylaminobutanal => 4-Acetamidobutanoate. N4-Acetylaminobutanal + NAD+ + H2O <=> 4-Acetamidobutanoate + NADH + H+ (R05050, EC 1.2.1.3). Catalysed by aldehyde dehydrogenase (NAD+): D1820_18655, D1820_17380, D1820_13460, D1820_11195, D1820_11300, D1820_17775.
* (S)-1-Pyrroline-5-carboxylate <=> L-Proline. L-Proline + NAD+ <=> (S)-1-Pyrroline-5-carboxylate + NADH + H+ (R01248, EC 1.5.1.2). Catalysed by pyrroline-5-carboxylate reductase: proC, D1820_07235.
* 4-Guanidinobutanamide => 4-Guanidinobutanoate. 4-Guanidinobutanamide + H2O <=> 4-Guanidinobutanoate + Ammonia (R03180, EC 3.5.1.4). Catalysed by amidase: D1820_05605, D1820_01975.
* 4-Guanidinobutanoate <=> 4-Aminobutanoate. 4-Guanidinobutanoate + H2O <=> 4-Aminobutanoate + Urea (R01990, EC 3.5.3.7). Catalysed by guanidinobutyrase: speB (D1820_05385).
* L-Arginine => 5-Guanidino-2-oxopentanoate. L-Arginine + Pyruvate <=> 5-Guanidino-2-oxopentanoate + L-Alanine (R08197, EC 2.6.1.84). Catalysed by arginine:pyruvate transaminase: D1820_17525.
* Agmatine => N-Carbamoylputrescine. Agmatine + H2O <=> N-Carbamoylputrescine + Ammonia (R01416, EC 3.5.3.12). Catalysed by agmatine deiminase: D1820_07950.
* 4-Aminobutyraldehyde => 4-Aminobutanoate. 4-Aminobutyraldehyde + NADP+ + H2O <=> 4-Aminobutanoate + NADPH + H+ (R01986, EC 1.2.1.3). Catalysed by aldehyde dehydrogenase (NAD+): D1820_18655, D1820_17380, D1820_13460, D1820_11195, D1820_11300, D1820_17775.
* 4-Aminobutyraldehyde => 4-Aminobutanoate. 4-Aminobutyraldehyde + NAD+ + H2O <=> 4-Aminobutanoate + NADH + H+ (R02549, EC 1.2.1.3). Catalysed by aldehyde dehydrogenase (NAD+): D1820_18655, D1820_17380, D1820_13460, D1820_11195, D1820_11300, D1820_17775.
* Putrescine => 4-Aminobutyraldehyde. Putrescine + Pyruvate <=> 4-Aminobutyraldehyde + L-Alanine (R08714, EC 2.6.1.113). Catalysed by putrescine---pyruvate transaminase: D1820_12170, D1820_13370.
* Creatine => Urea + Sarcosine. Creatine + H2O <=> Sarcosine + Urea (R01566, EC 3.5.3.3). Catalysed by creatinase: D1820_09500.
* Creatinine => N-Methylhydantoin. Creatinine + H2O <=> N-Methylhydantoin + Ammonia (R02922, EC 3.5.4.21). Catalysed by cytosine/creatinine deaminase: D1820_08180.
* L-Glutamate 5-semialdehyde => L-Glutamate. L-Glutamate 5-semialdehyde + NAD+ + H2O <=> L-Glutamate + NADH + H+ (R00245, EC 1.2.1.88). Catalysed by RHH-type transcriptional regulator, proline utilization regulon repressor / proline dehydrogenase / delta 1-pyrroline-5-carboxylate dehydrogenase: putA.
* (S)-1-Pyrroline-5-carboxylate => L-Glutamate. (S)-1-Pyrroline-5-carboxylate + NAD+ + 2 H2O <=> L-Glutamate + NADH + H+ (R00707, EC 1.2.1.88). Catalysed by RHH-type transcriptional regulator, proline utilization regulon repressor / proline dehydrogenase / delta 1-pyrroline-5-carboxylate dehydrogenase: putA.
* L-1-Pyrroline-3-hydroxy-5-carboxylate => Hydroxyproline. Hydroxyproline + NAD+ <=> L-1-Pyrroline-3-hydroxy-5-carboxylate + NADH + H+ (R03291, EC 1.5.1.2). Catalysed by pyrroline-5-carboxylate reductase: proC, D1820_07235.
* L-1-Pyrroline-3-hydroxy-5-carboxylate => Hydroxyproline. Hydroxyproline + NADP+ <=> L-1-Pyrroline-3-hydroxy-5-carboxylate + NADPH + H+ (R03293, EC 1.5.1.2). Catalysed by pyrroline-5-carboxylate reductase: proC, D1820_07235.
* L-4-Hydroxyglutamate semialdehyde => L-erythro-4-Hydroxyglutamate. L-erythro-4-Hydroxyglutamate + NADH + H+ <=> L-4-Hydroxyglutamate semialdehyde + NAD+ + H2O (R05051, EC 1.2.1.88). Catalysed by RHH-type transcriptional regulator, proline utilization regulon repressor / proline dehydrogenase / delta 1-pyrroline-5-carboxylate dehydrogenase: putA.
* L-erythro-4-Hydroxyglutamate => (4R)-4-Hydroxy-2-oxoglutarate. L-erythro-4-Hydroxyglutamate + 2-Oxoglutarate <=> (4R)-4-Hydroxy-2-oxoglutarate + L-Glutamate (R05052, EC 2.6.1.1). Catalysed by aspartate aminotransferase: D1820_06085; aspartate aminotransferase: D1820_09400.
* L-erythro-4-Hydroxyglutamate => (4R)-4-Hydroxy-2-oxoglutarate. D-Aspartate + (4R)-4-Hydroxy-2-oxoglutarate <=> Oxaloacetate + L-erythro-4-Hydroxyglutamate (R05053, EC 2.6.1.21). Catalysed by D-alanine transaminase: D1820_09910.
* L-1-Pyrroline-3-hydroxy-5-carboxylate => L-erythro-4-Hydroxyglutamate. L-1-Pyrroline-3-hydroxy-5-carboxylate + NAD+ + 2 H2O <=> L-erythro-4-Hydroxyglutamate + NADH + H+ (R04444, EC 1.2.1.88). Catalysed by RHH-type transcriptional regulator, proline utilization regulon repressor / proline dehydrogenase / delta 1-pyrroline-5-carboxylate dehydrogenase: putA.
* L-1-Pyrroline-3-hydroxy-5-carboxylate => L-erythro-4-Hydroxyglutamate. L-1-Pyrroline-3-hydroxy-5-carboxylate + NADP+ + 2 H2O <=> L-erythro-4-Hydroxyglutamate + NADPH + H+ (R04445, EC 1.2.1.88). Catalysed by RHH-type transcriptional regulator, proline utilization regulon repressor / proline dehydrogenase / delta 1-pyrroline-5-carboxylate dehydrogenase: putA.
* L-Ornithine <=> L-Proline. L-Ornithine <=> L-Proline + Ammonia (R00671, EC 4.3.1.12). Catalysed by ornithine cyclodeaminase: D1820_04170.
* Peptide => L-Proline. Peptide + H2O <=> L-Proline + Peptide (R00135, EC 3.4.11.5). Catalysed by proline iminopeptidase: pip (D1820_12305).
* trans-3-Hydroxy-L-proline => 1-Pyrroline-2-carboxylate. trans-3-Hydroxy-L-proline <=> 1-Pyrroline-2-carboxylate + H2O (R04374, EC 4.2.1.77). Catalysed by trans-L-3-hydroxyproline dehydratase: D1820_17355.

Modules complete in this genome
* Polyamine biosynthesis, arginine => ornithine => putrescine (M00134)
* Proline biosynthesis, glutamate => proline (M00015)
* Proline degradation, proline => glutamate (M00970)
